AGORA2 Salmonella enterica subsp enterica serovar Agona str 08 A 05: Vitamin B6 metabolism
Organism: Salmonella enterica subsp enterica serovar Agona str 08 A 05
15 reactions and 22 genes.

1. Erythrose 4-phosphate dehydrogenase (E4PD), EC 1.2.1.72
   D-Erythrose 4-phosphate + H2O + NAD+ <-> 4-Phospho-D-erythronate + 2 H+ + NADH  (cytosol)
   Genes: (SA08_RS21045 or SA08_RS22940) or (SA08_RS11280 or WP_000218338.1)

2. Erythronate 4-phosphate (4per) dehydrogenase (PERD), EC 1.1.1.290
   4-Phospho-D-erythronate + NAD+ <-> H+ + NADH + 2-Oxo-3-hydroxy-4-phosphobutanoate  (cytosol)
   Genes: 1265637.3.180_3.peg

3. O-Phospho-4-hydroxy-L-threonine:2-oxoglutarate aminotransferase (OHPBAT), EC 2.6.1.52
   L-glutamate + 2-Oxo-3-hydroxy-4-phosphobutanoate <-> 2-Oxoglutarate + O-Phospho-4-hydroxy-L-threonine  (cytosol)
   Genes: 1265637.3.2970.peg

4. 4-Hydroxy-L-threonine synthase (4HTHRS), EC 4.2.3.1
   H2O + O-Phospho-4-hydroxy-L-threonine -> 4-Hydroxy-L-threonine + phosphate  (cytosol)
   Genes: WP_000781110.1 or SA08_RS26300

5. NAD-dependent threonine 4-phosphate dehydrogenase (PHTHRDH), EC 1.1.1.262
   NAD+ + O-Phospho-4-hydroxy-L-threonine <-> 2-Amino-3-oxo-4-phosphonooxybutyrate + H+ + NADH  (cytosol)
   Genes: 1265637.3.1112_6.peg

6. 4-hydroxythreonine-4-phosphate dehydrogenase (AMOPBHL), EC 1.1.1.262
   2-Amino-3-oxo-4-phosphonooxybutyrate + H+ -> 3-Amino-2-oxopropyl phosphate + CO2  (cytosol)
   Genes: WP_000448751.1 or SA08_RS12080 or SA08_RS25570

7. pyridoxine 5-phosphate synthase (PDX5PSYN), EC 2.6.99.2
   3-Amino-2-oxopropyl phosphate + 1-deoxy-D-xylulose 5-phosphate -> 2 H2O + H+ + Pyridoxine 5-phosphate + phosphate  (cytosol)
   Genes: 1265637.3.2170.peg

8. Pyridoxine 5-Phosphate Oxidase (PDX5PO), EC 1.4.3.5
   O2 + Pyridoxine 5-phosphate -> Hydrogen peroxide + Pyridoxal 5-phosphate  (cytosol)
   Genes: 1265637.3.1243.peg

9. Pyridoxal 5-Phosphate Phosphatase (PYDXPP), EC 3.1.3.74
   H2O + Pyridoxal 5-phosphate -> phosphate + Pyridoxal  (cytosol)
   Genes: 1265637.3.3650_16.peg

10. Pyridoxal Kinase (PYDXK), EC 2.7.1.35
   ATP + Pyridoxal -> ADP + H+ + Pyridoxal 5-phosphate  (cytosol)
   Genes: 1265637.3.1241_11.peg or 1265637.3.2016_11.peg

11. pyridoxine 5-phosphate oxidase (anaerboic (PDX5PO2), EC 1.4.3.5
   NAD+ + Pyridoxine 5-phosphate -> H+ + NADH + Pyridoxal 5-phosphate  (cytosol)

12. 4-(phosphonooxy)threonine:NAD oxidoreductase (POTOR)
   NAD+ + O-Phospho-4-hydroxy-L-threonine <-> 3-Amino-2-oxopropyl phosphate + CO2 + NADH  (cytosol)
   Genes: SA08_RS25570 or SA08_RS12080 or WP_000448751.1

13. Pyridoxamine Kinase (PYDAMK), EC 2.7.1.35
   ATP + Pyridoxamine -> ADP + H+ + Pyridoxamine 5-phosphate  (cytosol)
   Genes: (SA08_RS12650 or SA08_RS16170) or (WP_000241685.1 or SA08_RS26305)

14. Pyridoxamine 5-Phosphate Oxidase (PYAM5POr), EC 1.4.3.5
   H2O + O2 + Pyridoxamine 5-phosphate -> Hydrogen peroxide + Ammonium + Pyridoxal 5-phosphate  (cytosol)
   Genes: SA08_RS12660

15. Pyridoxine Kinase (PYDXNK), EC 2.7.1.35
   ATP + Pyridoxine -> ADP + H+ + Pyridoxine 5-phosphate  (cytosol)
   Genes: (SA08_RS12650 or SA08_RS16170) or (SA08_RS26305 or WP_000241685.1)

Genes: WP_000781110.1, SA08_RS26300, WP_000448751.1, SA08_RS12080, SA08_RS25570, SA08_RS21045, SA08_RS22940, SA08_RS11280, WP_000218338.1, 1265637.3.2970.peg, 1265637.3.1243.peg, 1265637.3.2170.peg, 1265637.3.180_3.peg, 1265637.3.1112_6.peg, SA08_RS12660, SA08_RS12650, SA08_RS16170, WP_000241685.1, SA08_RS26305, 1265637.3.1241_11.peg, 1265637.3.2016_11.peg, 1265637.3.3650_16.peg